KBase model GCF_000328725.1: genome-scale metabolic model of Mycoplasmopsis cynos C142

The model has 669 reactions, 666 metabolites and 206 genes. Metabolites by compartment: cytosol 606, extracellular space 60.
The model file names no subsystems; reactions are grouped by the subsystem or pathway that their identifiers have in BiGG, VMH, KEGG or MetaCyc, so a group may be only a fragment of its pathway.

Subsystems (reactions, genes):
- Reactions with no subsystem: 153, 106
- Exchange and demand reactions: 61, 0
- Glycerophospholipid metabolism: 34, 6
- Transport: 33, 9
- Purine metabolism: 27, 7
- Pyrimidine metabolism: 24, 14
- Transport, Inner Membrane: 19, 11
- Porphyrin and chlorophyll metabolism: 17, 2
- Lipopolysaccharide biosynthesis: 16, 0
- Ubiquinone and other terpenoid-quinone biosynthesis: 13, 0
- Glycolysis / Gluconeogenesis: 12, 11
- Pantothenate and CoA biosynthesis: 11, 0
- Nicotinate and nicotinamide metabolism: 10, 5
- Lipopolysaccharide Biosynthesis / Recycling: 10, 0
- Riboflavin metabolism: 9, 0
- Terpenoid backbone biosynthesis: 9, 0
- Alanine, aspartate and glutamate metabolism: 8, 1
- Pentose phosphate pathway: 7, 7
- Valine, leucine and isoleucine degradation: 7, 0
- Arginine and proline metabolism: 6, 1
- Glycine, serine and threonine metabolism: 6, 1
- Amino sugar and nucleotide sugar metabolism: 6, 5
- Lysine biosynthesis: 5, 0
- Histidine metabolism: 5, 1
- Streptomycin biosynthesis: 5, 0
- Nitrogen metabolism: 5, 0
- Inorganic Ion Transport and Metabolism: 4, 1
- Starch and sucrose metabolism: 4, 3
- One carbon pool by folate: 4, 1
- Cysteine and methionine metabolism: 4, 2
- beta-Alanine metabolism: 4, 1
- Folate biosynthesis: 4, 0
- Fatty acid biosynthesis: 4, 0
- Ascorbate and aldarate metabolism: 4, 0
- Phenylalanine, tyrosine and tryptophan biosynthesis: 4, 0
- Phenylalanine metabolism: 4, 0
- Methane metabolism: 3, 2
- Vitamin B6 metabolism: 3, 1
- Pyruvate metabolism: 3, 1
- Glyoxylate and dicarboxylate metabolism: 3, 1
- Propanoate metabolism: 3, 2
- Tryptophan metabolism: 3, 0
- Valine, leucine and isoleucine biosynthesis: 3, 0
- Benzoate degradation: 3, 0
- Peptidoglycan biosynthesis: 3, 0
- Fatty Acid Degradation: 3, 0
- Citrate cycle (TCA cycle): 3, 0
- Thiamine metabolism: 3, 0
- superpathway of chorismate metabolism: 3, 0
- Synthesis and degradation of ketone bodies: 3, 0
- D-Arginine and D-ornithine metabolism: 3, 0
- Cofactor and Prosthetic Group Biosynthesis: 3, 0
- Pentose and glucuronate interconversions: 2, 1
- Alternate Carbon Metabolism: 2, 4
- Taurine and hypotaurine metabolism: 2, 2
- Fructose and mannose metabolism: 2, 2
- Carbon fixation in photosynthetic organisms: 2, 2
- Glutathione metabolism: 2, 4
- Glycerolipid metabolism: 2, 2
- Transport, extracellular: 2, 1
- Oxidative Phosphorylation: 2, 0
- Caffeine metabolism: 2, 0
- Valine, leucine, and isoleucine metabolism: 2, 0
- Nucleotide Salvage Pathway: 2, 0
- D-Alanine metabolism: 2, 0
- Lipid A-core biosynthesis (E. coli K-12): 2, 0
- D-Glutamine and D-glutamate metabolism: 2, 0
- (aminomethyl)phosphonate degradation: 1, 1
- Transport, Vacuolar: 1, 0
- glycerol degradation I: 1, 1
- superpathway of phospholipid biosynthesis I (bacteria): 1, 2
- Galactose metabolism: 1, 2
- Lipoic acid metabolism: 1, 1
- Lysine degradation: 1, 0
- glycerol degradation V: 1, 2
- ATP biosynthesis: 1, 6
- superpathway of methylglyoxal degradation: 1, 1
- Channel-type facilitator: 1, 2
- Nucleotide Metabolism: 1, 1
- sedoheptulose bisphosphate bypass: 1, 1
- L-proline biosynthesis II (from arginine): 1, 0
- Aminobenzoate degradation: 1, 0
- Sulfur metabolism: 1, 0
- Fatty Acid Metabolism: 1, 0
- hydrogen oxidation III (anaerobic, NADP): 1, 0
- trehalose biosynthesis I: 1, 0
- Pyridoxine Metabolism: 1, 0
- UTP and CTP dephosphorylation II: 1, 0
- Nucleotides and nucleic acids: 1, 0
- Threonine and Lysine Metabolism: 1, 0
- Teichoic acid biosynthesis: 1, 0
- Cell wall biosynthesis: 1, 0
- superpathway of purines degradation in plants: 1, 0
- L-lysine biosynthesis I: 1, 0
- Fatty acid synthesis: 1, 0
- superpathway of branched chain amino acid biosynthesis: 1, 0
- Cell Envelope Biosynthesis: 1, 0
- L-isoleucine degradation I: 1, 0
- Tyrosine metabolism: 1, 0
- superpathway of (Kdo)2-lipid A biosynthesis: 1, 0

Biomass reaction GramNegativeBiomass auto biomass: 35.5403 H2O + 40.1102 ATP + 0.00309647 NAD + 0.00309647 NADP + 0.00309647 CoA + 0.00309647 FAD + 0.00309647 Pyridoxal phosphate + 0.00309647 S-Adenosyl-L-methionine + 0.219088 L-Glutamate + 0.00309647 Heme + 0.00309647 Mn2+ + 0.50987 Glycine + 0.00309647 Zn2+ + 0.427934 L-Alanine + 0.135407 GTP + 0.285438 L-Lysine + 0.200831 L-Aspartate + 0.00309647 GSH + 0.00309647 Sulfate + 0.246697 L-Arginine + 0.0841036 CTP + 0.219088 L-Glutamine + 0.179456 L-Serine + 0.00309647 TPP + 0.00309647 Cu2+ + 0.127801 L-Methionine + 0.0908319 UTP + 0.00309647 Ca2+ + 0.0472019 L-Tryptophan + 0.154519 L-Phenylalanine + 0.120677 L-Tyrosine + 0.0761465 L-Cysteine + 0.00309647 Tetrahydrofolate + 0.00309647 Cl- + 0.375389 L-Leucine + 0.0238127 dATP + 0.00309647 Putrescine + 0.0792636 L-Histidine + 0.184355 L-Proline + 0.200831 L-Asparagine + 0.00309647 Co2+ + 0.352233 L-Valine + 0.211073 L-Threonine + 0.00309647 Calomide + 0.00309647 10-Formyltetrahydrofolate + 0.00309647 K+ + 0.00309647 Riboflavin + 0.00823669 dGTP + 0.00309647 Mg + 0.00309647 Spermidine + 0.241799 L-Isoleucine + 0.00309647 5-Methyltetrahydrofolate + 0.00823669 dCTP + 0.0238127 TTP + 0.00309647 Siroheme + 0.0250106 Bactoprenyl diphosphate + 0.00309647 Fe2+ + 0.00309647 fe3 + 0.00309647 ACP + 0.00309647 2-Demethylmenaquinone 8 + 0.0250106 core oligosaccharide lipid A + 0.00309647 Menaquinone 8 + 0.010648 phosphatidylethanolamine dioctadecanoyl + 0.010648 Phosphatidylglycerol dioctadecanoyl + 0.00309647 Ubiquinone-8 + 0.0250106 Peptidoglycan polymer (n subunits) + 0.010648 Diisoheptadecanoylphosphatidylethanolamine + 0.010648 Dianteisoheptadecanoylphosphatidylethanolamine + 0.010648 Diisoheptadecanoylphosphatidylglycerol + 0.010648 Dianteisoheptadecanoylphosphatidylglycerol + 0.010648 Stearoylcardiolipin (B. subtilis) + 0.010648 Isoheptadecanoylcardiolipin (B. subtilis) + 0.010648 Anteisoheptadecanoylcardiolipin (B. subtilis) + Protein biosynthesis + DNA replication + RNA transcription => 40 ADP + 39.9969 Phosphate + 0.484617 PPi + 40 H+ + 0.00309647 Dimethylbenzimidazole + 0.00309647 Cobinamide + Biomass + 0.00309647 apo-ACP + 0.0250106 Peptidoglycan polymer (n-1 subunits)